Nitrogen metabolism in Flavobacterium psychrophilum (strain JIP02/86 / ATCC 49511)
Subsystem of Path2Models BMID000000141616, a genome-scale metabolic model of Flavobacterium psychrophilum (strain JIP02/86 / ATCC 49511). It holds 6 reactions and 8 genes.
The model assigns no subsystems; reactions are grouped by the KEGG pathway of their KEGG reaction, so a group may be only a fragment of its pathway. Arrows are two-way because the pipeline did not curate directions.

reaction | equation | compartment | EC | gene rule | PMID
L-Glutamate:ammonia ligase (ADP-forming) | H(+) + L-glutamine zwitterion + ADP + phosphate <-> NH4(+) + ATP + L-glutamate | intracellular | 6.3.1.2 | FP0545 | -
L-Glutamate:NADP+ oxidoreductase (deaminating) | H2O + NADP(+) + L-glutamate <-> H(+) + NH4(+) + 2-oxoglutarate + NADPH | intracellular | 1.4.1.13, 1.4.1.2, 1.4.1.3, 1.4.1.4 | FP0271 or FP0412 or FP1696 | -
L-glutamate:NAD+ oxidoreductase (deaminating) | H2O + NAD(+) + L-glutamate <-> H(+) + NADH(2-) + NH4(+) + 2-oxoglutarate | intracellular | 1.4.1.2, 1.4.1.3, 1.4.1.4 | FP0271 or FP0412 or FP1696 | -
L-glutamate:NAD+ oxidoreductase (transaminating) | H(+) + NADH(2-) + 2-oxoglutarate + L-glutamine zwitterion <-> NAD(+) + 2 L-glutamate | intracellular | 1.4.1.14 | FP0271 or FP0412 or FP1696 or FP0526 or FP1997 | -
L-Glutamate:NADP+ oxidoreductase (transaminating) | H(+) + 2-oxoglutarate + L-glutamine zwitterion + NADPH <-> NADP(+) + 2 L-glutamate | intracellular | 1.4.1.13 | FP0271 or FP0412 or FP1696 or FP0526 or FP1997 | -
carbonate hydro-lyase (carbon-dioxide-forming) | H(+) + bicarbonate <-> CO(2) + H2O | intracellular | 1.6.5.4, 4.2.1.1 | FP2029 or MetaCyc_GJEP_3675_MONOMER | -